Model Exported from COBRA Toolbox (hongzhonglu/yeast_GEM_multi_omics_analysis): Glycosylphosphatidylinositol (gpi)-anchor biosynthesis
Organism: Saccharomyces cerevisiae S288C
4 reactions and 4 genes.

- 6-(N-acetyl-alpha-D-glucosaminyl)-1-phosphatidyl-1D-myo-inositol + H2O <=> 6-(alpha-D-glucosaminyl)-1-phosphatidyl-1D-myo-inositol + acetate + H+ in the cytoplasm. GPI-anchor assembly, step 2, encoded by GPI12. alternative MetaNetX ID MNXR95258 (PR #220) | KEGG ID curated (PR #220)
- 6-(alpha-D-glucosaminyl)-1-phosphatidyl-1D-myo-inositol + palmitoyl-CoA <=> 6-(alpha-D-glucosaminyl)-O-acyl-1-phosphatidyl-1D-myo-inositol + CoA in the cytoplasm. acylation of GPI inositol at 2 position, GPI-anchor assembly, step 3, encoded by GWT1.
- 6-O-[alpha-D-mannosyl-(1->4)-alpha-D-glucosaminyl]-O-acyl-1-phosphatidyl-1D-myo-inositol + phosphatidylethanolamine backbone <=> 6-O-{2-O-[(2-aminoethyl)phosphoryl]-alpha-D-mannosyl-(1->4)-alpha-D-glucosaminyl}-O-acyl-1-phosphatidyl-1D-myo-inositol in the cytoplasm. GPI-anchor assembly, step 6, encoded by MCD4.
- 6-O-{2-O-[(2-aminoethyl)phosphoryl]-alpha-D-mannosyl-(1->4)-alpha-D-glucosaminyl}-O-acyl-1-phosphatidyl-1D-myo-inositol + dolichyl D-mannosyl phosphate <=> 6-O-{alpha-D-mannosyl-(1->6)-2-O-[(2-aminoethyl)phosphoryl]-alpha-D-mannosyl-(1->4)-alpha-D-glucosaminyl}-O-acyl-1-phosphatidyl-1D-myo-inositol + dolichyl phosphate in the cytoplasm. GPI-anchor assembly, step 7, encoded by GPI18.

Genes: GWT1, GPI12, MCD4, GPI18